AAA278O22 (celawson87/reverseEcology): Reactions with no subsystem (part 1 of 2)
Organism: an organism or community that the file does not name
178 reactions and 62 genes.

1. aminopeptidase (rxn12636_c)
   H2O + H+ + met-L-ala-L <=> L-Alanine + L-Methionine  (cytosol)
   Genes: AAA278O22_CDS_723 or AAA278O22_CDS_919 or AAA278O22_CDS_420

2. aminopeptidase (rxn12644_c)
   H2O + ala-L-Thr-L <=> L-Alanine + L-Threonine  (cytosol)
   Genes: AAA278O22_CDS_420 or AAA278O22_CDS_723 or AAA278O22_CDS_919

3. aminopeptidase (rxn12640_c)
   H2O + ala-L-glu-L <=> L-Glutamate + L-Alanine  (cytosol)
   Genes: AAA278O22_CDS_420 or AAA278O22_CDS_723 or AAA278O22_CDS_919

4. aminopeptidase (rxn12634_c)
   H2O + gly-glu-L <=> L-Glutamate + Glycine  (cytosol)
   Genes: AAA278O22_CDS_420 or AAA278O22_CDS_723 or AAA278O22_CDS_919

5. 4-Hydroxy-L-glutamate:2-oxoglutarate aminotransferase (rxn02339_c), EC 2.6.1.23
   2-Oxoglutarate + 4-Hydroxy-L-glutamate <=> L-Glutamate + 4-Hydroxy-2-oxoglutarate  (cytosol)
   Genes: AAA278O22_CDS_760

6. 10-Formyltetrahydrofolate:L-glutamate ligase (ADP-forming) (rxn01210_c), EC 6.3.2.12, 6.3.2.17
   ATP + L-Glutamate + 10-Formyltetrahydrofolate => ADP + Phosphate + H+ + 10-Formyl-THF-L-glutamate  (cytosol)
   Genes: AAA278O22_CDS_409 and AAA278O22_CDS_409

7. aminopeptidase (rxn12637_c), EC 3.4.13.18
   H2O + gly-asp-L <=> Glycine + L-Aspartate  (cytosol)
   Genes: AAA278O22_CDS_420 or AAA278O22_CDS_723 or AAA278O22_CDS_919

8. Gly-Cys aminopeptidase (rxn12844_c), EC 3.4.11.2
   H2O + Gly-Cys <=> Glycine + L-Cysteine  (cytosol)
   Genes: AAA278O22_CDS_420 or AAA278O22_CDS_723 or AAA278O22_CDS_919

9. aminopeptidase (rxn12645_c)
   H2O + gly-asn-L <=> Glycine + L-Asparagine  (cytosol)
   Genes: AAA278O22_CDS_420 or AAA278O22_CDS_723 or AAA278O22_CDS_919

10. Gly-Leu aminopeptidase (rxn12845_c), EC 3.4.11.2
   H2O + Gly-Leu <=> Glycine + L-Leucine  (cytosol)
   Genes: AAA278O22_CDS_420 or AAA278O22_CDS_723 or AAA278O22_CDS_919

11. aminopeptidase (rxn12641_c), EC 3.4.13.18
   H2O + L-alanylglycine <=> Glycine + L-Alanine  (cytosol)
   Genes: AAA278O22_CDS_420 or AAA278O22_CDS_723 or AAA278O22_CDS_919

12. aminopeptidase (rxn12646_c), EC 3.4.13.18
   H2O + Gly-Gln <=> Glycine + L-Glutamine  (cytosol)
   Genes: AAA278O22_CDS_420 or AAA278O22_CDS_723 or AAA278O22_CDS_919

13. Gly-Phe aminopeptidase (rxn12846_c), EC 3.4.11.2
   H2O + Gly-Phe <=> Glycine + L-Phenylalanine  (cytosol)
   Genes: AAA278O22_CDS_420 or AAA278O22_CDS_723 or AAA278O22_CDS_919

14. Gly-Try aminopeptidase (rxn12847_c), EC 3.4.11.2
   H2O + Gly-Tyr <=> Glycine + L-Tyrosine  (cytosol)
   Genes: AAA278O22_CDS_420 or AAA278O22_CDS_723 or AAA278O22_CDS_919

15. aminopeptidase (rxn12635_c), EC 3.4.13.18
   H2O + Gly-Met <=> Glycine + L-Methionine  (cytosol)
   Genes: AAA278O22_CDS_420 or AAA278O22_CDS_723 or AAA278O22_CDS_919

16. thiazole phosphate synthesis (rxn09310_c)
   ATP + L-Tyrosine + L-Cysteine + 1-deoxy-D-xylulose5-phosphate => H2O + CO2 + PPi + AMP + L-Alanine + 4-Methyl-5--2-phosphoethyl-thiazole + 4-Hydroxy-benzylalcohol  (cytosol)
   Genes: unknown genes and (AAA278O22_CDS_654 or AAA278O22_CDS_930) and unknown genes

17. aminopeptidase (rxn12633_c), EC 3.4.13.18
   H2O + ala-L-asp-L <=> L-Alanine + L-Aspartate  (cytosol)
   Genes: AAA278O22_CDS_420 or AAA278O22_CDS_723 or AAA278O22_CDS_919

18. aminopeptidase (rxn12642_c), EC 3.4.13.18
   H2O + Ala-His <=> L-Alanine + L-Histidine  (cytosol)
   Genes: AAA278O22_CDS_420 or AAA278O22_CDS_723 or AAA278O22_CDS_919

19. aminopeptidase (rxn12639_c), EC 3.4.13.18
   H2O + Ala-Gln <=> L-Alanine + L-Glutamine  (cytosol)
   Genes: AAA278O22_CDS_420 or AAA278O22_CDS_723 or AAA278O22_CDS_919

20. O-Succinyl-L-homoserine succinate-lyase (adding cysteine) (rxn01816_c), EC 2.5.1.48
   Succinate + H+ + Cystathionine <=> L-Cysteine + O-Succinyl-L-homoserine  (cytosol)
   Genes: AAA278O22_CDS_452

21. Lactose galactohydrolase (rxn00816_c), EC 3.2.1.108, 3.2.1.23
   H2O + LACT <=> D-Glucose + Galactose  (cytosol)
   Genes: AAA278O22_CDS_538

22. beta-glucosidase (methyl-alpha-D-glucoside) (rxn09978_c), EC 3.2.1.21
   H2O + alpha-Methyl-D-glucoside <=> D-Glucose + Methanol  (cytosol)
   Genes: AAA278O22_CDS_472

23. xylose isomerase (rxn00223_c), EC 5.3.1.5
   D-Glucose <=> D-Fructose  (cytosol)
   Genes: AAA278O22_CDS_678

24. ATP:D-fructose 6-phosphotransferase (rxn00547_c), EC 2.7.1.1, 2.7.1.4
   ATP + D-Fructose <=> ADP + D-fructose-6-phosphate  (cytosol)
   Genes: AAA278O22_CDS_515

25. beta-glucosidase (rxn09979_c), EC 3.2.1.21
   H2O + beta-Methylglucoside <=> D-Glucose + Methanol  (cytosol)
   Genes: AAA278O22_CDS_472

26. 2-Methylpropanoyl-CoA:oxygen 2,3-oxidoreductase (rxn01923_c), EC 1.3.99.2
   O2 + 2 Isobutyryl-CoA => 2 H2O + 2 Methacrylyl-CoA  (cytosol)
   Genes: AAA278O22_CDS_568

27. aldehyde dehydrogenase (glyoxylate, NAD) (rxn05734_c)
   H2O + NAD + Glyoxalate <=> NADH + 2 H+ + Oxalate  (cytosol)
   Genes: AAA278O22_CDS_95 or AAA278O22_CDS_584 or AAA278O22_CDS_256 or AAA278O22_CDS_65

28. 10-methyl-trans-undec-2-enoyl-ACP:NAD+ oxidoreductase (A-specific) (rxn05448_c), EC 1.3.1.0
   NADH + H+ + 10-methyl-trans-undec-2-enoyl-ACP => NAD + 10-methyl-undecanoyl-ACP  (cytosol)
   Genes: AAA278O22_CDS_809

29. 10-methyl-undecanoyl-ACP:malonyl-[acyl-carrier-protein] C-acyltransferase (decarboxylating) (rxn05425_c), EC 2.3.1.0
   H+ + Malonyl-acyl-carrierprotein- + 10-methyl-undecanoyl-ACP => CO2 + ACP + 12-methyl-3-oxo-tridecanoyl-ACP  (cytosol)
   Genes: AAA278O22_CDS_663 and AAA278O22_CDS_665

30. 2-methylpropionyl-CoA:[acyl-carrier-protein] transferase (rxn05408_c), EC 2.3.1.0
   Isobutyryl-CoA + ACP <=> CoA + isobutyryl-ACP  (cytosol)
   Genes: AAA278O22_CDS_662

31. 2-methylpropionyl-ACP:malonyl-[acyl-carrier-protein] C-acyltransferase (decarboxylating) (rxn05409_c), EC 2.3.1.0
   H+ + Malonyl-acyl-carrierprotein- + isobutyryl-ACP => CO2 + ACP + 4-methyl-3-oxo-pentanoyl-ACP  (cytosol)
   Genes: AAA278O22_CDS_663 and AAA278O22_CDS_665

32. 13-methyl-tetra-decanoyl-ACP:[acyl-carrier-protein] transferase (rxn05453_c), EC 2.3.1.0
   CoA + 13-methyl-tetra-decanoyl-ACP <=> fa3coa + ACP  (cytosol)
   Genes: AAA278O22_CDS_662

33. isopentadecanoyl-1-acylglycerol-3-phosphate O-acyltransferase (rxn10217_c), EC 2.3.1.51
   fa3coa + 1-isopentadecanoyl-sn-glycerol 3-phosphate => CoA + 1,2-diisopentadecanoyl-sn-glycerol 3-phosphate  (cytosol)
   Genes: AAA278O22_CDS_324 or AAA278O22_CDS_910

34. isopentadecanoyl-phosphatidate cytidylyltransferase (rxn10223_c), EC 2.7.7.41
   CTP + 1,2-diisopentadecanoyl-sn-glycerol 3-phosphate <=> PPi + CDP-1,2-diisopentadecanoylglycerol  (cytosol)
   Genes: AAA278O22_CDS_377

35. isopentadecanoyl-CDPdiacylglycerol:sn-glycerol-3-phosphate 3-phosphatidyltransferase (rxn10262_c), EC 2.7.8.5
   Glycerol-3-phosphate + CDP-1,2-diisopentadecanoylglycerol <=> CMP + Diisopentadecanoylphosphatidylglycerophosphate  (cytosol)
   Genes: AAA278O22_CDS_972 or AAA278O22_CDS_841 or AAA278O22_CDS_345

36. 14-methyl-hexa-decanoyl-ACP:[acyl-carrier-protein] transferase (rxn05452_c), EC 2.3.1.0
   CoA + 14-methyl-hexa-decanoyl-ACP <=> fa12coa + ACP  (cytosol)
   Genes: AAA278O22_CDS_662

37. anteisoheptadecanoyl-1-acylglycerol-3-phosphate O-acyltransferase (rxn10215_c), EC 2.3.1.51
   fa12coa + 1-anteisoheptadecanoyl-sn-glycerol 3-phosphate => CoA + 1,2-dianteisoheptadecanoyl-sn-glycerol 3-phosphate  (cytosol)
   Genes: AAA278O22_CDS_324 or AAA278O22_CDS_910

38. anteisoheptadecanoyl-phosphatidate cytidylyltransferase (rxn10221_c), EC 2.7.7.41
   CTP + 1,2-dianteisoheptadecanoyl-sn-glycerol 3-phosphate <=> PPi + CDP-1,2-dianteisoheptadecanoylglycerol  (cytosol)
   Genes: AAA278O22_CDS_377

39. anteisoheptadecanoyl-CDPdiacylglycerol:sn-glycerol-3-phosphate 3-phosphatidyltransferase (rxn10260_c), EC 2.7.8.5
   Glycerol-3-phosphate + CDP-1,2-dianteisoheptadecanoylglycerol <=> CMP + Dianteisoheptadecanoylphosphatidylglycerophosphate  (cytosol)
   Genes: AAA278O22_CDS_972 or AAA278O22_CDS_841 or AAA278O22_CDS_345

40. stearyl-ACP:[acyl-carrier-protein] transferase (rxn05459_c), EC 2.3.1.3
   CoA + Octodecanoyl-ACP <=> strcoa + ACP  (cytosol)
   Genes: AAA278O22_CDS_662

41. stearoyl-1-acylglycerol-3-phosphate O-acyltransferase (rxn10213_c), EC 2.3.1.51
   strcoa + 1-octadecanoyl-sn-glycerol 3-phosphate => CoA + 1,2-dioctadecanoyl-sn-glycerol 3-phosphate  (cytosol)
   Genes: AAA278O22_CDS_324 or AAA278O22_CDS_910

42. CDP-diacylglycerol synthetase (n-C18:0) (rxn08311_c), EC 2.7.7.41
   CTP + 1,2-dioctadecanoyl-sn-glycerol 3-phosphate <=> PPi + CDP-1,2-dioctadecanoylglycerol  (cytosol)
   Genes: AAA278O22_CDS_377

43. Phosphatidylglycerol synthase (n-C18:0) (rxn09113_c), EC 2.7.8.5
   Glycerol-3-phosphate + CDP-1,2-dioctadecanoylglycerol <=> CMP + Phosphatidylglycerophosphate dioctadecanoyl  (cytosol)
   Genes: AAA278O22_CDS_972 or AAA278O22_CDS_841 or AAA278O22_CDS_345

44. 3-methylbutanoyl-CoA:[acyl-carrier-protein] transferase (rxn05383_c), EC 2.3.1.0
   Isovaleryl-CoA + ACP <=> CoA + isovaleryl-ACP  (cytosol)
   Genes: AAA278O22_CDS_662

45. 3-methylbutanoyl-ACP:malonyl-[acyl-carrier-protein] C-acyltransferase (decarboxylating) (rxn05384_c), EC 2.3.1.0
   H+ + Malonyl-acyl-carrierprotein- + isovaleryl-ACP => CO2 + ACP + 5-methyl-3-oxo-hexanoyl-ACP  (cytosol)
   Genes: AAA278O22_CDS_663 and AAA278O22_CDS_665

46. 14-methyl-pentadecanoyl-ACP:[acyl-carrier-protein] transferase (rxn05456_c), EC 2.3.1.0
   CoA + 14-methyl-pentadecanoyl-ACP <=> fa6coa + ACP  (cytosol)
   Genes: AAA278O22_CDS_662

47. isohexadecanoyl-1-acylglycerol-3-phosphate O-acyltransferase (rxn10219_c), EC 2.3.1.51
   fa6coa + 1-isohexadecanoyl-sn-glycerol 3-phosphate => CoA + 1,2-diisohexadecanoyl-sn-glycerol 3-phosphate  (cytosol)
   Genes: AAA278O22_CDS_324 or AAA278O22_CDS_910

48. isohexadecanoyl-phosphatidate cytidylyltransferase (rxn10225_c), EC 2.7.7.41
   CTP + 1,2-diisohexadecanoyl-sn-glycerol 3-phosphate <=> PPi + CDP-1,2-diisohexadecanoylglycerol  (cytosol)
   Genes: AAA278O22_CDS_377

49. isohexadecanoyl-CDPdiacylglycerol:sn-glycerol-3-phosphate 3-phosphatidyltransferase (rxn10264_c), EC 2.7.8.5
   Glycerol-3-phosphate + CDP-1,2-diisohexadecanoylglycerol <=> CMP + Diisohexadecanoylphosphatidylglycerophosphate  (cytosol)
   Genes: AAA278O22_CDS_972 or AAA278O22_CDS_841 or AAA278O22_CDS_345

50. 12-methyl-tridecanoyl-ACP:[acyl-carrier-protein] transferase (rxn05455_c), EC 2.3.1.0
   CoA + 12-methyl-tridecanoyl-ACP <=> fa1coa + ACP  (cytosol)
   Genes: AAA278O22_CDS_662

51. isotetradecanoyl-1-acylglycerol-3-phosphate O-acyltransferase (rxn10216_c), EC 2.3.1.51
   fa1coa + 1-isotetradecanoyl-sn-glycerol 3-phosphate => CoA + 1,2-diisotetradecanoyl-sn-glycerol 3-phosphate  (cytosol)
   Genes: AAA278O22_CDS_324 or AAA278O22_CDS_910

52. isotetradecanoyl-phosphatidate cytidylyltransferase (rxn10222_c), EC 2.7.7.41
   CTP + 1,2-diisotetradecanoyl-sn-glycerol 3-phosphate <=> PPi + CDP-1,2-diisotetradecanoylglycerol  (cytosol)
   Genes: AAA278O22_CDS_377

53. isotetradecanoyl-CDPdiacylglycerol:sn-glycerol-3-phosphate 3-phosphatidyltransferase (rxn10261_c), EC 2.7.8.5
   Glycerol-3-phosphate + CDP-1,2-diisotetradecanoylglycerol <=> CMP + Diisotetradecanoylphosphatidylglycerophosphate  (cytosol)
   Genes: AAA278O22_CDS_972 or AAA278O22_CDS_841 or AAA278O22_CDS_345

54. 12-methyl-tetra-decanoyl-ACP:[acyl-carrier-protein] transferase (rxn05451_c), EC 2.3.1.0
   CoA + 12-methyl-tetra-decanoyl-ACP <=> fa4coa + ACP  (cytosol)
   Genes: AAA278O22_CDS_662

55. anteisopentadecanoyl-1-acylglycerol-3-phosphate O-acyltransferase (rxn10218_c), EC 2.3.1.51
   fa4coa + 1-anteisopentadecanoyl-sn-glycerol 3-phosphate => CoA + 1,2-dianteisopentadecanoyl-sn-glycerol 3-phosphate  (cytosol)
   Genes: AAA278O22_CDS_324 or AAA278O22_CDS_910

56. anteisopentadecanoyl-phosphatidate cytidylyltransferase (rxn10224_c), EC 2.7.7.41
   CTP + 1,2-dianteisopentadecanoyl-sn-glycerol 3-phosphate <=> PPi + CDP-1,2-dianteisopentadecanoylglycerol  (cytosol)
   Genes: AAA278O22_CDS_377

57. anteisopentadecanoyl-CDPdiacylglycerol:sn-glycerol-3-phosphate 3-phosphatidyltransferase (rxn10263_c), EC 2.7.8.5
   Glycerol-3-phosphate + CDP-1,2-dianteisopentadecanoylglycerol <=> CMP + Dianteisopentadecanoylphosphatidylglycerophosphate  (cytosol)
   Genes: AAA278O22_CDS_972 or AAA278O22_CDS_841 or AAA278O22_CDS_345

58. 2-methylbutanoyl-CoA:[acyl-carrier-protein] transferase (rxn05358_c), EC 2.3.1.0
   2-Methylbutyryl-CoA + ACP <=> CoA + 2-methylbutyryl-ACP  (cytosol)
   Genes: AAA278O22_CDS_662

59. 4-methyl-3-oxo-hexanoyl-ACP:malonyl-[acyl-carrier-protein] C-acyltransferase (decarboxylating) (rxn05359_c), EC 2.3.1.0
   H+ + Malonyl-acyl-carrierprotein- + 2-methylbutyryl-ACP => CO2 + ACP + 4-methyl-3-oxo-hexanoyl-ACP  (cytosol)
   Genes: AAA278O22_CDS_663 and AAA278O22_CDS_665

60. tetradecanoyl-ACP:[acyl-carrier-protein] transferase (rxn05457_c)
   CoA + Myristoyl-ACP <=> Myristoyl-CoA + ACP  (cytosol)
   Genes: AAA278O22_CDS_662

61. myristoyl-1-acylglycerol-3-phosphate O-acyltransferase (rxn10212_c), EC 2.3.1.51
   Myristoyl-CoA + 1-tetradecanoyl-sn-glycerol 3-phosphate => CoA + 1,2-ditetradecanoyl-sn-glycerol 3-phosphate  (cytosol)
   Genes: AAA278O22_CDS_324 or AAA278O22_CDS_910

62. CDP-diacylglycerol synthetase (n-C14:0) (rxn08307_c), EC 2.7.7.41
   CTP + 1,2-ditetradecanoyl-sn-glycerol 3-phosphate <=> PPi + CDP-1,2-ditetradecanoylglycerol  (cytosol)
   Genes: AAA278O22_CDS_377

63. Phosphatidylglycerol synthase (n-C14:0) (rxn09109_c), EC 2.7.8.5
   Glycerol-3-phosphate + CDP-1,2-ditetradecanoylglycerol <=> CMP + Phosphatidylglycerophosphate ditetradecanoyl  (cytosol)
   Genes: AAA278O22_CDS_972 or AAA278O22_CDS_841 or AAA278O22_CDS_345

64. 15-methyl-hexa-decanoyl-ACP:[acyl-carrier-protein] transferase (rxn05454_c), EC 2.3.1.0
   CoA + 15-methyl-hexa-decanoyl-ACP <=> fa11coa + ACP  (cytosol)
   Genes: AAA278O22_CDS_662

65. isoheptadecanoyl-1-acylglycerol-3-phosphate O-acyltransferase (rxn10214_c), EC 2.3.1.51
   fa11coa + 1-isoheptadecanoyl-sn-glycerol 3-phosphate => CoA + 1,2-diisoheptadecanoyl-sn-glycerol 3-phosphate  (cytosol)
   Genes: AAA278O22_CDS_324 or AAA278O22_CDS_910

66. isoheptadecanoyl-phosphatidate cytidylyltransferase (rxn10220_c), EC 2.7.7.41
   CTP + 1,2-diisoheptadecanoyl-sn-glycerol 3-phosphate <=> PPi + CDP-1,2-diisoheptadecanoylglycerol  (cytosol)
   Genes: AAA278O22_CDS_377

67. isoheptadecanoyl-CDPdiacylglycerol:sn-glycerol-3-phosphate 3-phosphatidyltransferase (rxn10259_c), EC 2.7.8.5
   Glycerol-3-phosphate + CDP-1,2-diisoheptadecanoylglycerol <=> CMP + Diisoheptadecanoylphosphatidylglycerophosphate  (cytosol)
   Genes: AAA278O22_CDS_972 or AAA278O22_CDS_841 or AAA278O22_CDS_345

68. 4-methyl-3-oxo-hexanoyl-ACP:NADP+ oxidoreductase (rxn05360_c), EC 1.1.1.0
   NADPH + H+ + 4-methyl-3-oxo-hexanoyl-ACP <=> NADP + 4-methyl-3-hydroxy-hexanoyl-ACP  (cytosol)
   Genes: AAA278O22_CDS_808 or AAA278O22_CDS_163 or AAA278O22_CDS_207

69. 5-methyl-3-oxo-hexanoyl-ACP:NADP+ oxidoreductase (rxn05385_c), EC 1.1.1.0
   NADPH + H+ + 5-methyl-3-oxo-hexanoyl-ACP <=> NADP + 5-methyl-3-hydroxy-hexanoyl-ACP  (cytosol)
   Genes: AAA278O22_CDS_808 or AAA278O22_CDS_163 or AAA278O22_CDS_207

70. 4-methyl-3-oxo-pentanoyl-ACP:NADP+ oxidoreductase (rxn05410_c), EC 1.1.1.0
   NADPH + H+ + 4-methyl-3-oxo-pentanoyl-ACP <=> NADP + 4-methyl-3-hydroxy-pentanoyl-ACP  (cytosol)
   Genes: AAA278O22_CDS_808 or AAA278O22_CDS_163 or AAA278O22_CDS_207

71. 12-methyl-3-oxo-tridecanoyl-ACP:NADP+ oxidoreductase (rxn05426_c), EC 1.1.1.0
   NADPH + H+ + 12-methyl-3-oxo-tridecanoyl-ACP <=> NADP + 12-methyl-3-hydroxy-tridecanoyl-ACP  (cytosol)
   Genes: AAA278O22_CDS_808 or AAA278O22_CDS_163 or AAA278O22_CDS_207

72. 3-Oxooctodecanoyl-ACP:malonyl-[acyl-carrier-protein] C-acyltransferase (decarboxylating) (rxn05460_c), EC 2.3.1.0
   H+ + hexadecanoyl-acp + Malonyl-acyl-carrierprotein- => CO2 + ACP + 3-Oxooctodecanoyl-ACP  (cytosol)
   Genes: AAA278O22_CDS_663 and AAA278O22_CDS_665

73. 3-Hydroxyoctodecanoyl-ACP:NADP+ oxidoreductase (rxn05461_c), EC 1.1.1.0
   NADPH + H+ + 3-Oxooctodecanoyl-ACP <=> NADP + 3-Hydroxyoctodecanoyl-ACP  (cytosol)
   Genes: AAA278O22_CDS_808 or AAA278O22_CDS_163 or AAA278O22_CDS_207

74. Peptidoglycan subunit synthesis (rxn10199_c)
   Undecaprenyl-diphospho-N-acetylmuramoyl--N-acetylglucosamine-L-ala-D-glu-meso-2-6-diaminopimeloyl-D-ala-D-ala + Peptidoglycan polymer (n-1 subunits) <=> Bactoprenyl diphosphate + Peptidoglycan polymer (n subunits)  (cytosol)
   Genes: AAA278O22_CDS_1094

75. 2-Methyl-3-oxopropanoate:NAD+ oxidoreductase (CoA-propanoylating) (rxn00671_c), EC 1.2.1.27
   NAD + CoA + 3-Oxo-2-methylpropanoate <=> NADH + CO2 + Propionyl-CoA  (cytosol)
   Genes: AAA278O22_CDS_43

76. NAD kinase (dTTP) (rxn10060_c), EC 2.7.1.23
   NAD + TTP <=> NADP + dTDP  (cytosol)
   Genes: AAA278O22_CDS_829

77. 12-methyl-trans-tetra-dec-2-enoyl-ACP:NAD+ oxidoreductase (A-specific) (rxn05437_c), EC 1.3.1.0
   NADH + H+ + 12-methyl-trans-tetra-dec-2-enoyl-ACP => NAD + 12-methyl-tetra-decanoyl-ACP  (cytosol)
   Genes: AAA278O22_CDS_809

78. 12-methyl-tetra-decanoyl-ACP:malonyl-[acyl-carrier-protein] C-acyltransferase (decarboxylating) (rxn05379_c), EC 2.3.1.0
   H+ + Malonyl-acyl-carrierprotein- + 12-methyl-tetra-decanoyl-ACP => CO2 + ACP + 14-methyl-3-oxo-hexa-decanoyl-ACP  (cytosol)
   Genes: AAA278O22_CDS_663 and AAA278O22_CDS_665

79. 14-methyl-3-oxo-hexa-decanoyl-ACP:NADP+ oxidoreductase (rxn05380_c), EC 1.1.1.0
   NADPH + H+ + 14-methyl-3-oxo-hexa-decanoyl-ACP <=> NADP + 14-methyl-3-hydroxy-hexa-decanoyl-ACP  (cytosol)
   Genes: AAA278O22_CDS_808 or AAA278O22_CDS_163 or AAA278O22_CDS_207

80. myristoyl-lipoteichoic acid synthesis (n=24), linked, N-acetylglucosamine substituted (rxn10308_c), EC 2.7.8.-
   24 UDP-N-acetylglucosamine + Myristoyllipoteichoic acid (n=24), linked, unsubstituted <=> 24 UDP + Myristoyllipoteichoic acid (n=24), linked, N-acetyl-D-glucosamine  (cytosol)
   Genes: AAA278O22_CDS_115 or AAA278O22_CDS_293

81. Undecaprenyl-diphospho-N-acetylmuramoyl-(N-acetylglucosamine)- (rxn03409_c), EC 6.3.1.2
   ATP + NH3 + Undecaprenyl-diphospho-N-acetylmuramoyl--N-acetylglucosamine-L-ala-D-glu-meso-2-6-diaminopimeloyl-D-ala-D-ala => ADP + Phosphate + H+ + Undecaprenyl-diphospho-N-acetylmuramoyl-(N-acetylglucosamine)-L-alanyl-D-glutaminyl-meso-2,6-diaminopimeloyl-D-alanyl-D-alanine  (cytosol)
   Genes: AAA278O22_CDS_907 or AAA278O22_CDS_12

82. rxn03931 (rxn03931_c), EC 3.7.1.-
   H2O + DKDI => H+ + DKH  (cytosol)
   Genes: AAA278O22_CDS_64

83. ATP:5-dehydro-2-deoxy-D-gluconate 6-phosphotransferase (rxn03932_c)
   ATP + DKH <=> ADP + DKHP  (cytosol)
   Genes: unknown gene and AAA278O22_CDS_44

84. anteisoheptadecanoyl-lipoteichoic acid synthesis (n=24), linked, N-acetylglucosamine substituted (rxn10311_c), EC 2.7.8.-
   24 UDP-N-acetylglucosamine + Anteisoheptadecanoyllipoteichoic acid (n=24), linked, unsubstituted <=> 24 UDP + Anteisoheptadecanoyllipoteichoic acid (n=24), linked, N-acetyl-D-glucosamine  (cytosol)
   Genes: AAA278O22_CDS_115 or AAA278O22_CDS_293

85. trans-Octodec-2-enoyl-ACP:NAD+ oxidoreductase (A-specific) (rxn05464_c), EC 1.3.1.0
   NADH + H+ + trans-Octodec-2-enoyl-ACP => NAD + Octodecanoyl-ACP  (cytosol)
   Genes: AAA278O22_CDS_809

86. 13-methyl-trans-tetra-dec-2-enoyl-ACP:NAD+ oxidoreductase (A-specific) (rxn05443_c), EC 1.3.1.0
   NADH + H+ + 13-methyl-trans-tetra-dec-2-enoyl-ACP => NAD + 13-methyl-tetra-decanoyl-ACP  (cytosol)
   Genes: AAA278O22_CDS_809

87. 13-methyl-tetra-decanoyl-ACP:malonyl-[acyl-carrier-protein] C-acyltransferase (decarboxylating) (rxn05404_c), EC 2.3.1.0
   H+ + Malonyl-acyl-carrierprotein- + 13-methyl-tetra-decanoyl-ACP => CO2 + ACP + 15-methyl-3-oxo-hexa-decanoyl-ACP  (cytosol)
   Genes: AAA278O22_CDS_663 and AAA278O22_CDS_665

88. 15-methyl-3-oxo-hexa-decanoyl-ACP:NADP+ oxidoreductase (rxn05405_c), EC 1.1.1.0
   NADPH + H+ + 15-methyl-3-oxo-hexa-decanoyl-ACP <=> NADP + 15-methyl-3-hydroxy-hexa-decanoyl-ACP  (cytosol)
   Genes: AAA278O22_CDS_808 or AAA278O22_CDS_163 or AAA278O22_CDS_207

89. 1-octadec-7-enoyl-sn-glycerol 3-phosphate O-acyltransferase (n-C18:1) (rxn08089_c), EC 2.3.1.51
   Octadecenoyl-ACP + 1-octadec-11-enoyl-sn-glycerol 3-phosphate => ACP + 1,2-dioctadec-11-enoyl-sn-glycerol 3-phosphate  (cytosol)
   Genes: AAA278O22_CDS_324 or AAA278O22_CDS_910

90. CDP-diacylglycerol synthetase (n-C18:1) (rxn08312_c), EC 2.7.7.41
   CTP + 1,2-dioctadec-11-enoyl-sn-glycerol 3-phosphate <=> PPi + CDP-1,2-dioctadec-11-enoylglycerol  (cytosol)
   Genes: AAA278O22_CDS_377

91. Phosphatidylglycerol synthase (n-C18:1) (rxn09114_c), EC 2.7.8.5
   Glycerol-3-phosphate + CDP-1,2-dioctadec-11-enoylglycerol <=> CMP + Phosphatidylglycerophosphate dioctadec-11-enoyl  (cytosol)
   Genes: AAA278O22_CDS_972 or AAA278O22_CDS_841 or AAA278O22_CDS_345

92. 6-methyl-trans-oct-2-enoyl-ACP:NAD+ oxidoreductase (A-specific) (rxn05434_c), EC 1.3.1.0
   NADH + H+ + 6-methyl-trans-oct-2-enoyl-ACP => NAD + 6-methyl-octanoyl-ACP  (cytosol)
   Genes: AAA278O22_CDS_809